One subsystem of AGORA2 Ureaplasma parvum serovar 3 str ATCC 27815, a genome-scale metabolic model of Ureaplasma parvum serovar 3 str ATCC 27815, version 2.01: 5 reactions and 3 genes.

- H2O + S-Methyl-3-phospho-1-thio-D-glycerate ⇌ H+ + S-Methyl-1-thio-D-glycerate + phosphate in the cytosol. S-Methyl-3-phospho-1-thio-D-glycerate phosphohydrolase, encoded by UPA3_RS00615 or UPA3_RS00615.
- H+ + NADPH + Oxidized thioredoxin ⇌ NADP+ + Reduced thioredoxin in the cytosol. Thioredoxin reductase (EC 1.8.1.9), encoded by UPA3_RS00385 or UPA3_RS00385.
- 2 Reduced glutathione + thiosulfate(2-) ⇌ Oxidized glutathione + Hydrogen sulfide + Sulfite in the cytosol. Thiosulfate thiol sulfurtransferase, encoded by UPA3_RS02370.
- 3 Oxidized ferredoxin + 3 H2O + Hydrogen sulfide ⇌ 3 Reduced ferredoxin + 2 H+ + Sulfite in the cytosol. Sulfite reductase (ferredoxin) (EC 1.8.7.1), no gene assigned.
- 3 H2O + Hydrogen sulfide + 3 NADP+ ⇌ 5 H+ + 3 NADPH + Sulfite in the cytosol. sulfite reductase (NADPH2) (EC 1.8.2.2), no gene assigned.

Subsystem: Sulfur metabolism